# Cardiolipin Biosynthesis CL(18:2(9Z,11Z)/18:1(9Z)/18:2(9Z,12Z)/18:2(9Z,12Z)) (SMP0656296)

Organism: Rattus norvegicus
Category: Metabolite Pathway / Metabolic
Propagated by homology from SMP0216510

## Description
Cardiolipin (CL) is an important component of the inner mitochondrial membrane where it constitutes about 20% of the total lipid composition. It is essential for the optimal function of numerous enzymes that are involved in mitochondrial energy metabolism (Wikipedia). Cardiolipin biosynthesis occurs mainly in the mitochondria, but there also exists an alternative synthesis route for CDP-diacylglycerol that takes place in the endoplasmic reticulum. This second route may supplement this pathway. All membrane-localized enzymes are coloured dark green in the image. First, dihydroxyacetone phosphate (or glycerone phosphate) from glycolysis is used by the cytosolic enzyme glycerol-3-phosphate dehydrogenase [NAD(+)] to synthesize sn-glycerol 3-phosphate. Second, the mitochondrial outer membrane enzyme glycerol-3-phosphate acyltransferase esterifies an acyl-group to the sn-1 position of sn-glycerol 3-phosphate to form 1-acyl-sn-glycerol 3-phosphate (lysophosphatidic acid or LPA). Third, the enzyme 1-acyl-sn-glycerol-3-phosphate acyltransferase converts LPA into phosphatidic acid (PA or 1,2-diacyl-sn-glycerol 3-phosphate) by esterifying an acyl-group to the sn-2 position of the glycerol backbone. PA is then transferred to the inner mitochondrial membrane to continue cardiolipin synthesis. Fourth, magnesium-dependent phosphatidate cytidylyltransferase catalyzes the conversion of PA into CDP-diacylglycerol. Fifth, CDP-diacylglycerol--glycerol-3-phosphate 3-phosphatidyltransferase synthesizes phosphatidylglycerophosphate (PGP). Sixth, phosphatidylglycerophosphatase and protein-tyrosine phosphatase dephosphorylates PGP to form phosphatidylglycerol (PG). Last, cardiolipin synthase catalyzes the synthesis of cardiolipin by transferring a phosphatidyl group from a second CDP-diacylglycerol to PG. It requires a divalent metal cation cofactor.

## References
PMID 15057822, PMID 22673903, PMID 15489334, PMID 15632090